Path2Models BMID000000141657: Glucosinolate biosynthesis
Organism: Clostridium botulinum (strain Alaska E43 / Type E3)
3 reactions and 3 genes.
The model assigns no subsystems; reactions are grouped by the KEGG pathway of their KEGG reaction, so a group may be only a fragment of its pathway. Arrows are two-way because the pipeline did not curate directions.

reaction | equation | compartment | EC | gene rule | PMID
L-Valine:2-oxoglutarate aminotransferase | 3-methyl-2-oxobutanoate + L-glutamate <-> L-valine zwitterion + 2-oxoglutarate | intracellular | 2.6.1.42, 2.6.1.6 | CLH_0760 or CLH_1022 or MetaCyc_GHKO_1018_MONOMER | -
L-Isoleucine:2-oxoglutarate aminotransferase | 2-oxoglutarate + L-isoleucine zwitterion <-> (S)-3-methyl-2-oxovalerate + L-glutamate | intracellular | 2.6.1.42, 2.6.1.67 | CLH_0760 or CLH_1022 or MetaCyc_GHKO_1018_MONOMER | -
L-Leucine:2-oxoglutarate aminotransferase | 4-methyl-2-oxopentanoate + L-glutamate <-> L-leucine zwitterion + 2-oxoglutarate | intracellular | 2.6.1.42, 2.6.1.6, 2.6.1.67 | CLH_0760 or CLH_1022 or MetaCyc_GHKO_1018_MONOMER | -